pectin degradation II in an organism or community that the file does not name
Subsystem of GCA_001729785.1 (dienerlab/2026_strain_course), a genome-scale metabolic model of an organism or community that the file does not name. It holds 5 reactions and 2 genes.

1. D-glucuronate aldose-ketose-isomerase (rxn01080_c0), EC 5.3.1.12
   Glucuronate ⇌ D-Fructuronate  (cytosol)
   Genes: CP017183_1_3726

2. D-glucuronate aldose-ketose-isomerase (rxn15213_c0), EC 5.3.1.12
   beta-D-Glucuronic acid ⇌ D-Fructuronate  (cytosol)
   Genes: CP017183_1_3726

3. D-Galacturonate aldose-ketose-isomerase (rxn01457_c0), EC 5.3.1.12
   D-Galacturonate ⇌ D-Tagaturonate  (cytosol)
   Genes: CP017183_1_3726

4. D-Galacturonate aldose-ketose-isomerase (rxn15293_c0), EC 5.3.1.12
   galacturonate ⇌ D-Tagaturonate  (cytosol)
   Genes: CP017183_1_3726

5. RXN-2102 (rxn23769_c0), EC 3.1.1.11
   3 H2O + Methylesterified-homogalacturonan-c0 → 3 H+ + 3 Methanol + 1-4-alpha-D-galacturonosyl  (cytosol)
   Genes: CP017183_1_1274

Genes: CP017183_1_3726, CP017183_1_1274